# Cardiolipin Biosynthesis CL(i-15:0/i-16:0/20:0/22:0) (PW545466)

Organism: Mus musculus
Category: Metabolic
Propagated by homology from PW465520

## Summary
Cardiolipin (CL) is an important component of the inner mitochondrial membrane where it constitutes about 20% of the total lipid composition. It is essential for the optimal function of numerous enzymes that are involved in mitochondrial energy metabolism (Wikipedia). Cardiolipin biosynthesis occurs mainly in the mitochondria, but there also exists an alternative synthesis route for CDP-diacylglycerol that takes place in the endoplasmic reticulum. This second route may supplement this pathway. All membrane-localized enzymes are coloured dark green in the image. First, dihydroxyacetone phosphate (or glycerone phosphate) from glycolysis is used by the cytosolic enzyme glycerol-3-phosphate dehydrogenase [NAD(+)] to synthesize sn-glycerol 3-phosphate. Second, the mitochondrial outer membrane enzyme glycerol-3-phosphate acyltransferase esterifies an acyl-group to the sn-1 position of sn-glycerol 3-phosphate to form 1-acyl-sn-glycerol 3-phosphate (lysophosphatidic acid or LPA). Third, the enzyme 1-acyl-sn-glycerol-3-phosphate acyltransferase converts LPA into phosphatidic acid (PA or 1,2-diacyl-sn-glycerol 3-phosphate) by esterifying an acyl-group to the sn-2 position of the glycerol backbone. PA is then transferred to the inner mitochondrial membrane to continue cardiolipin synthesis. Fourth, magnesium-dependent phosphatidate cytidylyltransferase catalyzes the conversion of PA into CDP-diacylglycerol. Fifth, CDP-diacylglycerol--glycerol-3-phosphate 3-phosphatidyltransferase synthesizes phosphatidylglycerophosphate (PGP). Sixth, phosphatidylglycerophosphatase and protein-tyrosine phosphatase dephosphorylates PGP to form phosphatidylglycerol (PG). Last, cardiolipin synthase catalyzes the synthesis of cardiolipin by transferring a phosphatidyl group from a second CDP-diacylglycerol to PG. It requires a divalent metal cation cofactor.

## Proteins
Glycerol-3-phosphate dehydrogenase [NAD(+)], cytoplasmic (Gpd1, P13707); Glycerol-3-phosphate dehydrogenase [NAD(+)], cytoplasmic (Gpd1, Q5DTS5); 1-Acyl-sn-glycerol-3-phosphate acyltransferase epsilon (Agpat5, Q9D1E8); 1-acyl-sn-glycerol-3-phosphate acyltransferase epsilon (Agpat5, Q8CGN6); Phosphatidate cytidylyltransferase 2 (Cds2, Q99L43); Phosphatidate cytidylyltransferase 2 (Cds2, Q6NSU1); CDP-diacylglycerol--glycerol-3-phosphate 3-phosphatidyltransferase, mitochondrial (Pgs1, Q8BHF7); CDP-diacylglycerol--glycerol-3-phosphate 3-phosphatidyltransferase, mitochondrial (Pgs1, Q8R4R7); Phosphatidylglycerophosphatase and protein-tyrosine phosphatase 1 (Ptpmt1, Q66GT5); Phosphatidylglycerophosphatase and protein-tyrosine phosphatase 1 (Ptpmt1, Q9D622); Glycerol-3-phosphate acyltransferase; Cardiolipin synthase

## Genes in the diagram
Gpam, Crls1

## Metabolites
CDP-DG(20:0/22:0); CDP-DG(i-15:0/i-16:0); Coenzyme A; Cytidine monophosphate; Cytidine triphosphate; Dihydroxyacetone phosphate; Glycerol 3-phosphate; Hydrogen Ion; Isohexadecanoyl-CoA; Isopentadecanoyl-CoA; LysoPA(i-15:0/0:0); NAD; NADH; PG(16:0/16:0); Phosphate; Pyrophosphate; Water

## Reactions among these elements
1. Dihydroxyacetone phosphate + NADH => Glycerol 3-phosphate + NAD; catalyst: Glycerol-3-phosphate dehydrogenase [NAD(+)], cytoplasmic (Gpd1)
2. Isopentadecanoyl-CoA + Glycerol 3-phosphate => Coenzyme A + LysoPA(i-15:0/0:0); catalyst: Glycerol-3-phosphate acyltransferase